Skeletal Muscle ['T1(81398)'] (ACabbia/tissueModels-distance): Propanoate metabolism
Organism: an organism or community that the file does not name
6 reactions and 16 genes.
The model file names no subsystems; reactions are grouped by the subsystem or pathway that their identifiers have in BiGG, VMH, KEGG or MetaCyc, so a group may be only a fragment of its pathway.

reaction | equation | compartment | EC | gene rule | PMID
2HBO: 2-Hydroxybutyrate:NAD+ oxidoreductase | 2-hydroxybutyric acid + NAD(1-) <=> 2-oxobutanoate + proton + NADH(2-) | cytoplasm | 1.1.1.27 | HGNC:21481 or HGNC:28335 or HGNC:30866 or (HGNC:6535 and HGNC:6541) or HGNC:6535 or HGNC:6541 or HGNC:6544 | -
AACOAT: Acetoacetyl-CoA:acetate CoA-transferase | acetoacetate + ATP(4-) + coenzyme A(4-) => acetoacetyl-CoA(4-) + AMP(2-) + diphosphate(3-) | cytoplasm | 6.2.1.16 | HGNC:21298 | -
ACS2: acetyl-CoA synthase (propionate) | ATP(4-) + coenzyme A(4-) + propionate => AMP(2-) + propionyl-CoA(4-) + diphosphate(3-) | cytoplasm | 6.2.1.17 | HGNC:15814 or HGNC:21298 | -
PPCOAOm: Propanoyl-CoA:FAD 2,3-oxidoreductase, mitochondrial | FAD + propionyl-CoA(4-) => FADH2(2-) + acryloyl-CoA(4-) | mitochondrion | 1.3.8.7 | HGNC:21497 or HGNC:21597 or HGNC:30211 or HGNC:87 or HGNC:89 or HGNC:90 or HGNC:91 | -
r0365: 3-hydroxypropanoate:NAD+ oxidoreductase beta-Alanine metabolism / Propanoate metabolism EC:1.1.1.59 | 3-hydroxypropionate + NAD(1-) => proton + 3-oxopropanoate + NADH(2-) | mitochondrion | 1.1.1.59 | - | -
MMSAD3m: methylmalonate-semialdehyde dehydrogenase (malonic semialdehyde), mitochondrial | coenzyme A(4-) + 3-oxopropanoate + NAD(1-) => acetyl-CoA(4-) + carbon dioxide + NADH(2-) | mitochondrion | 1.2.1, 1.2.1.18, 1.2.1.27 | HGNC:7179 | -